Path2Models BMID000000142496: Nitrotoluene degradation
Organism: Tistrella mobilis (strain KA081020-065)
4 reactions and 3 genes.
The model assigns no subsystems; reactions are grouped by the KEGG pathway of their KEGG reaction, so a group may be only a fragment of its pathway. Arrows are two-way because the pipeline did not curate directions.

reaction | equation | compartment | EC | gene rule | PMID
R08034 | 2,4-Diamino-6-nitrotoluene <=> 2,4-Diamino-6-hydroxylaminotoluene | intracellular | 1.12.7.2, 1.12.99.6, 1.2.7.1, 1.2.7.4, 1.2.99.2, 2.1.1.245 | TMO_1174 or TMO_1176 | -
R08042 | H2O + 2-hydroxylamino-4,6-dinitrotoluene + 2 NAD(+) <=> 2 H(+) + 2 NADH(2-) + 2,4,6-trinitrotoluene | intracellular | 1.-.-.- | TMO_0606 | -
R08017 | 2 H(+) + 2 NADH(2-) + 2,4,6-trinitrotoluene <=> 4-hydroxylamino-2,6-dinitrotoluene + H2O + 2 NAD(+) | intracellular | 1.-.-.- | TMO_0606 | -
R08014 | 2 H(+) + 2,4,6-trinitrotoluene + 2 NADPH <=> 4-hydroxylamino-2,6-dinitrotoluene + H2O + 2 NADP(+) | intracellular | 1.-.-.-, 1.7.1.- | TMO_0606 | -

Genes: TMO_1174, TMO_1176, TMO_0606